Alanine and Aspartate Metabolism in an organism or community that the file does not name
Subsystem of iHol (Cecilio8422/iHol_GSMM), a genome-scale metabolic model of an organism or community that the file does not name. It holds 7 reactions and 9 genes.

reaction | equation | compartment | EC | gene rule | PMID
L-alanine transaminase | 2-Oxoglutarate + L-Alanine <-> L-Glutamate + Pyruvate | boundary | 2.6.1.2 | RBRH_03675 | -
aspartate transaminase | 2-Oxoglutarate + L-Aspartate <-> L-Glutamate + Oxaloacetate | boundary | 2.6.1.1 | RBRH_02563 or RBRH_01421 or RBRH_03998 | -
L-asparaginase | L-Asparagine + H2O -> L-Aspartate + Ammonium | d | 3.5.1.1, 3.5.1.38, 3.5.5.4 | RBRH_03698 | -
alanine racemase | L-Alanine <-> D-Alanine | boundary | 5.1.1.1 | RBRH_00324 | -
D-Amino acid dehydrogenase | D-Alanine + FAD + H2O -> FADH2 + Ammonium + Pyruvate | boundary | 1.4.99.1 | RBRH_01733 | -
L-asparaginase | L-Asparagine + H2O -> L-Aspartate + Ammonium | boundary | 3.5.1.1, 3.5.1.38, 3.5.5.4 | RBRH_03698 | -
asparagine synthase (glutamine-hydrolysing) | L-Aspartate + ATP + L-Glutamine + H2O -> AMP + L-Asparagine + L-Glutamate + H+ + Diphosphate | boundary | 6.3.5.4 | RBRH_00037 or RBRH_03777 | -